Cholesterol metabolism in Escherichia coli DEC7C
Subsystem of AGORA2 Escherichia coli DEC7C, a genome-scale metabolic model of Escherichia coli DEC7C, version 2.01. It holds 4 reactions and 4 genes.

1. Dimethylallyltranstransferase (DMATT), EC 2.5.1.1
   Dimethylallyl diphosphate + Isopentenyl diphosphate => Geranyl diphosphate + Diphosphate  (cytosol)
   Genes: (ECDEC7C_RS21615 or WP_000347235.1) and ECDEC7C_RS07170 and unknown genes

2. Geranyltranstransferase (GRTT), EC 2.5.1.10
   Geranyl diphosphate + Isopentenyl diphosphate => Farnesyl diphosphate + Diphosphate  (cytosol)
   Genes: unknown genes and (WP_000347235.1 or ECDEC7C_RS21615) and ECDEC7C_RS07170) or (ECDEC7C_RS21615 or WP_000347235.1)

3. Farnesyltranstransferase (FRTT), EC 2.5.1.29
   Farnesyl diphosphate + Isopentenyl diphosphate => 2-trans,6-trans,10-trans-geranylgeranyl diphosphate(3-) + Diphosphate  (cytosol)
   Genes: ECDEC7C_RS07170

4. Farnesyltranstransferase (Trans, Trans, Cis-Geranylgeranyl Diphosphate-Generating) (FT), EC 2.5.1.-
   Farnesyl diphosphate + Isopentenyl diphosphate => Diphosphate + trans,trans,cis-Geranylgeranyl diphosphate  (cytosol)
   Genes: ECDEC7C_RS22640

Genes: ECDEC7C_RS21615, WP_000347235.1, ECDEC7C_RS07170, ECDEC7C_RS22640